One subsystem of iND750_with_groups (cnapy-org/metabolic-pathway-maps), a genome-scale metabolic model of Saccharomyces cerevisiae S288C: 3 reactions and 2 genes.

- NADPH + H+ + L-Arabinose => NADP+ + L Arabinitol in the cytosol. Arabinose reductase (EC 1.1.1.2, 1.1.1.21), encoded by GRE3 [YHR104W].
- NADP+ + D Arabinose => NADPH + H+ + D Arabinono 1 4 lactone in the cytosol. D arabinose 1 dehydrogenase  NADP (EC 1.1.1.117), encoded by ARA1 [YBR149W].
- NAD+ + D Arabinose => D Arabinono 1 4 lactone + H+ + NADH in the cytosol. ARAB1D1 (EC 1.1.1.116, 1.1.1.117), encoded by ARA1 [YBR149W].

Genes: GRE3, ARA1

Subsystem: Arabinose Metabolism